One subsystem of KBase model GCF_000266885.1, a genome-scale metabolic model of Turneriella parva DSM 21527: 17 reactions and 13 genes.
The model file names no subsystems; reactions are grouped by the subsystem or pathway that their identifiers have in BiGG, VMH, KEGG or MetaCyc, so a group may be only a fragment of its pathway.

- NAD + (S)-3-Hydroxyhexadecanoyl-CoA ⇌ NADH + H+ + 3-Oxopalmitoyl-CoA in the cytosol. (S)-3-Hydroxyhexadecanoyl-CoA:NAD+ oxidoreductase (EC 1.1.1.211, 1.1.1.35), encoded by TURPA_RS08090 and TURPA_RS20005.
- Acetyl-CoA + Myristoyl-CoA ⇌ CoA + 3-Oxopalmitoyl-CoA in the cytosol. myristoyl-CoA:acetylCoA C-myristoyltransferase (EC 2.3.1.155, 2.3.1.16), encoded by TURPA_RS00145 and TURPA_RS12515 and TURPA_RS20010 and TURPA_RS13755.
- Acetyl-CoA + Hexanoyl-CoA ⇌ CoA + 3-Oxooctanoyl-CoA in the cytosol. Hexanoyl-CoA:acetyl-CoA C-acyltransferase (EC 2.3.1.16), encoded by TURPA_RS00145 and TURPA_RS12515 and TURPA_RS20010 and TURPA_RS13755.
- NAD + (S)-Hydroxyoctanoyl-CoA ⇌ NADH + H+ + 3-Oxooctanoyl-CoA in the cytosol. (S)-Hydroxyoctanoyl-CoA:NAD+ oxidoreductase (EC 1.1.1.211, 1.1.1.35), encoded by TURPA_RS08090 and TURPA_RS20005.
- (S)-Hydroxydecanoyl-CoA ⇌ H2O + (2E)-Decenoyl-CoA in the cytosol. (S)-Hydroxydecanoyl-CoA hydro-lyase (EC 4.2.1.17, 4.2.1.74), encoded by TURPA_RS14615 and TURPA_RS10570 and TURPA_RS21545 and TURPA_RS18900 and TURPA_RS01820 and TURPA_RS11545 and TURPA_RS08180.
- (S)-3-Hydroxydodecanoyl-CoA ⇌ H2O + (2E)-Dodecenoyl-CoA in the cytosol. (S)-3-Hydroxydodecanoyl-CoA hydro-lyase (EC 4.2.1.17, 4.2.1.74), encoded by TURPA_RS10570 and TURPA_RS21545 and TURPA_RS18900 and TURPA_RS01820 and TURPA_RS14615 and TURPA_RS08180 and TURPA_RS11545.
- NAD + (S)-3-Hydroxytetradecanoyl-CoA ⇌ NADH + H+ + 3-Oxotetradecanoyl-CoA in the cytosol. (S)-3-Hydroxytetradecanoyl-CoA:NAD+ oxidoreductase (EC 1.1.1.211, 1.1.1.35), encoded by TURPA_RS08090 and TURPA_RS20005.
- Acetyl-CoA + Lauroyl-CoA ⇌ CoA + 3-Oxotetradecanoyl-CoA in the cytosol. Lauroyl-CoA:acetyl-CoA C-acyltransferase (EC 2.3.1.16), encoded by TURPA_RS00145 and TURPA_RS12515 and TURPA_RS20010 and TURPA_RS13755.
- (S)-3-Hydroxyhexadecanoyl-CoA ⇌ H2O + (2E)-Hexadecenoyl-CoA in the cytosol. (S)-3-Hydroxyhexadecanoyl-CoA hydro-lyase (EC 4.2.1.17, 4.2.1.74), encoded by TURPA_RS14615 and TURPA_RS10570 and TURPA_RS21545 and TURPA_RS18900 and TURPA_RS01820 and TURPA_RS11545 and TURPA_RS08180.
- NAD + (S)-Hydroxydecanoyl-CoA ⇌ NADH + H+ + 3-Oxodecanoyl-CoA in the cytosol. (S)-Hydroxydecanoyl-CoA:NAD+ oxidoreductase (EC 1.1.1.211, 1.1.1.35), encoded by TURPA_RS08090 and TURPA_RS20005.
- Acetyl-CoA + Octanoyl-CoA ⇌ CoA + 3-Oxodecanoyl-CoA in the cytosol. Octanoyl-CoA:acetyl-CoA C-acyltransferase (EC 2.3.1.16), encoded by TURPA_RS00145 and TURPA_RS12515 and TURPA_RS20010 and TURPA_RS13755.
- (S)-Hydroxyoctanoyl-CoA ⇌ H2O + (2E)-Octenoyl-CoA in the cytosol. (S)-Hydroxyoctanoyl-CoA hydro-lyase (EC 4.2.1.17, 4.2.1.74), encoded by TURPA_RS10570 and TURPA_RS21545 and TURPA_RS18900 and TURPA_RS01820 and TURPA_RS14615 and TURPA_RS08180 and TURPA_RS11545.
- Acetyl-CoA + Decanoyl-CoA ⇌ CoA + 3-Oxododecanoyl-CoA in the cytosol. Decanoyl-CoA:acetyl-CoA C-acyltransferase (EC 2.3.1.16), encoded by TURPA_RS00145 and TURPA_RS12515 and TURPA_RS20010 and TURPA_RS13755.
- NAD + (S)-3-Hydroxydodecanoyl-CoA ⇌ NADH + H+ + 3-Oxododecanoyl-CoA in the cytosol. (S)-3-Hydroxydodecanoyl-CoA:NAD+ oxidoreductase (EC 1.1.1.211, 1.1.1.35), encoded by TURPA_RS08090 and TURPA_RS20005.
- NAD + (S)-Hydroxyhexanoyl-CoA ⇌ NADH + H+ + 3-Oxohexanoyl-CoA in the cytosol. (S)-Hydroxyhexanoyl-CoA:NAD+ oxidoreductase (EC 1.1.1.211, 1.1.1.35), encoded by TURPA_RS08090 and TURPA_RS20005.
- Acetyl-CoA + Butyryl-CoA ⇌ CoA + 3-Oxohexanoyl-CoA in the cytosol. butanoyl-CoA:acetyl-CoA C-butanoyltransferase (EC 2.3.1.16, 2.3.1.9), encoded by (TURPA_RS00145 and TURPA_RS12515 and TURPA_RS20010 and TURPA_RS13755) or (TURPA_RS00145 and TURPA_RS12515 and TURPA_RS13755).
- (S)-3-Hydroxytetradecanoyl-CoA ⇌ H2O + (2E)-Tetradecenoyl-CoA in the cytosol. (S)-3-Hydroxytetradecanoyl-CoA hydro-lyase (EC 4.2.1.17, 4.2.1.74), encoded by TURPA_RS10570 and TURPA_RS21545 and TURPA_RS18900 and TURPA_RS01820 and TURPA_RS14615 and TURPA_RS08180 and TURPA_RS11545.

Genes: TURPA_RS08090, TURPA_RS20005, TURPA_RS00145, TURPA_RS12515, TURPA_RS20010, TURPA_RS13755, TURPA_RS14615, TURPA_RS10570, TURPA_RS21545, TURPA_RS18900, TURPA_RS01820, TURPA_RS11545, TURPA_RS08180

Subsystem: Fatty acid elongation